One subsystem of SRR9206178.asm1 (Gibbons-Lab/2021_microbiome_course_data), a genome-scale metabolic model of an organism or community that the file does not name: 131 reactions and 86 genes.
The model file names no subsystems; reactions are grouped by the subsystem or pathway that their identifiers have in BiGG, VMH, KEGG or MetaCyc, so a group may be only a fragment of its pathway.

- 3 AMP [extracellular space] + H+ [extracellular space] → 3 AMP [cytosol] + H+ [cytosol]. 3  AMP transport inout via proton symport, no gene assigned. MetaNetX MNXR94856.
- 3 CMP [extracellular space] + H+ [extracellular space] → 3 CMP [cytosol] + H+ [cytosol]. 3  CMP transport in via proton symport, no gene assigned. MetaNetX MNXR94860.
- 3 methylbutanoic acid [cytosol] + H+ [cytosol] ⇌ 3 methylbutanoic acid [extracellular space] + H+ [extracellular space]. 3 methylbutanoic acid transport H symport, no gene assigned.
- 3 UMP [extracellular space] + H+ [extracellular space] → 3 UMP [cytosol] + H+ [cytosol]. 3  UMP transport in via proton symport, no gene assigned. MetaNetX MNXR94982.
- Trans 4 Hydroxy L proline [extracellular space] ⇌ Trans 4 Hydroxy L proline [cytosol]. Trans-4-Hydroxy-L-proline transport (transport mechanism unknown - evidence from biolog data), no gene assigned.
- 5-Methylthio-D-ribose [extracellular space] + H+ [extracellular space] → 5-Methylthio-D-ribose [cytosol] + H+ [cytosol]. 5 Methylthio D ribose transport inout via proton symport, no gene assigned. MetaNetX MNXR95090.
- L Arabinitol [extracellular space] ⇌ L Arabinitol [cytosol]. L arabinitol transport via passive diffusion, no gene assigned. MetaNetX MNXR95190.
- L-Alanine [extracellular space] + ATP [cytosol] + H2O [cytosol] → ADP [cytosol] + L-Alanine [cytosol] + H+ [cytosol] + Phosphate [cytosol]. L-alanine transport via ABC system, encoded by k141_13_357 or k141_17_333 or k141_41_51. MetaNetX MNXR95703.
- L-Arabinose [extracellular space] + H+ [extracellular space] → L-Arabinose [cytosol] + H+ [cytosol]. L-arabinose transport via proton symport, encoded by k141_32_170 or k141_32_249. MetaNetX MNXR95936.
- L-Asparagine [extracellular space] + H+ [extracellular space] → L-Asparagine [cytosol] + H+ [cytosol]. L asparagine reversible transport via proton symport, encoded by k141_57_53. MetaNetX MNXR96066.
- L-Aspartate [extracellular space] + ATP [cytosol] + H2O [cytosol] → ADP [cytosol] + L-Aspartate [cytosol] + H+ [cytosol] + Phosphate [cytosol]. L-aspartate transport via ABC system (EC 3.6.3.21), encoded by k141_13_357 or k141_17_333. Rhea 29039, 29040; MetaNetX MNXR96103.
- L-Aspartate [extracellular space] + H+ [extracellular space] → L-Aspartate [cytosol] + H+ [cytosol]. L aspartate reversible transport via proton symport, encoded by k141_57_53. MetaNetX MNXR96106.
- ATP [cytosol] + Biotin [extracellular space] + H2O [cytosol] → ADP [cytosol] + Biotin [cytosol] + H+ [cytosol] + Phosphate [cytosol]. Biotin ABC transporter, encoded by k141_25_8.
- ATP [cytosol] + Calcium [cytosol] + H2O [cytosol] → ADP [cytosol] + Calcium [extracellular space] + H+ [cytosol] + Phosphate [cytosol]. Calcium efflux  via ABC system (EC 3.6.3.8), encoded by k141_6_15. Rhea 18105, 18106; MetaNetX MNXR96435.
- 2 Ferrocytochrome c C42H53FeN8O6S2 [cytosol] + Hydrogen peroxide [periplasm] → 2 Ferricytochrome c C42H52FeN8O6S2 [cytosol] + 2 H2O [periplasm]. Cytochrome c peroxidase, encoded by k141_17_384.
- ATP [cytosol] + Cadmium [cytosol] + H2O [cytosol] → ADP [cytosol] + Cadmium [extracellular space] + H+ [cytosol] + Phosphate [cytosol]. Cadmium transport out via ABC system (EC 3.6.3.3, 3.6.3.46), encoded by k141_17_705 or k141_29_169. Rhea 12132, 12133; MetaNetX MNXR96495.
- ATP [cytosol] + Choline [extracellular space] + H2O [cytosol] → ADP [cytosol] + Choline [cytosol] + H+ [cytosol] + Phosphate [cytosol]. Choline transport via ABC system, encoded by k141_30_409 or (k141_30_128 and k141_30_409). Rhea 38715, 38716; MetaNetX MNXR96691.
- ATP [cytosol] + Choline sulfate [extracellular space] + H2O [cytosol] → ADP [cytosol] + Choline sulfate [cytosol] + H+ [cytosol] + Phosphate [cytosol]. Choline sulfate transport in via ABC system, encoded by k141_30_409. MetaNetX MNXR96706.
- 4-Cresol [cytosol] → 4-Cresol [extracellular space]. Cresol transport via diffusion, no gene assigned.
- ATP [cytosol] + L-Cysteine [extracellular space] + H2O [cytosol] → ADP [cytosol] + L-Cysteine [cytosol] + H+ [cytosol] + Phosphate [cytosol]. L-cysteine transport via ABC system (EC 3.6.3.21), encoded by k141_13_357 or k141_17_333 or k141_41_49. Rhea 29783, 29784; MetaNetX MNXR97025.
- Chloride [extracellular space] ⇌ Chloride [cytosol]. Major Facilitator(MFS) TCDB:2.A.1.14.6, encoded by k141_58_413. Rhea 29823, 29824; MetaNetX MNXR96797.
- D-Alanine [extracellular space] + H+ [extracellular space] → D-Alanine [cytosol] + H+ [cytosol]. D-alanine transport via proton symport, encoded by k141_58_128. Rhea 28903, 28904; MetaNetX MNXR97135.
- Dodecanoate (n-C12:0) [periplasm] + H+ [periplasm] → Dodecanoate (n-C12:0) [cytosol] + H+ [cytosol]. Dodecanoate transport via proton symport, no gene assigned. MetaNetX MNXR97210.
- 5'-deoxyribose [cytosol] → 5'-deoxyribose [extracellular space]. 5-Deoxy-D-ribose transport by diffusion, no gene assigned.
- H+ [extracellular space] + D-Serine [extracellular space] → H+ [cytosol] + D-Serine [cytosol]. D-serine transport via proton symport, encoded by k141_58_128. MetaNetX MNXR97798.
- 1-deoxy-D-xylulose [extracellular space] ⇌ 1-deoxy-D-xylulose [periplasm]. 1-deoxy-d-xyluose transport, no gene assigned. Rhea 28446, 28447; MetaNetX MNXR97833.
- ATP [cytosol] + Fe2+ [extracellular space] + H2O [cytosol] → ADP [cytosol] + Fe2+ [cytosol] + H+ [cytosol] + Phosphate [cytosol]. Iron (II) transport via ABC system, encoded by k141_17_513 or k141_29_104 or (k141_17_513 and k141_29_237). MetaNetX MNXR99504.
- ATP [cytosol] + Iron (Fe3+) [extracellular space] + H2O [cytosol] → ADP [cytosol] + Iron (Fe3+) [cytosol] + H+ [cytosol] + Phosphate [cytosol]. Iron (III) transport via ABC system (EC 3.6.3.30), encoded by k141_17_12 or k141_17_308 or k141_17_513 or k141_29_237 or k141_30_301 or k141_42_91 or k141_45_6 or (k141_17_308 and k141_29_237) or (k141_17_513 and k141_29_237) or (k141_29_237 and k141_45_6). Rhea 12332, 12333; MetaNetX MNXR99525.
- ATP [cytosol] + 2 Citrate [extracellular space] + Iron (Fe3+) [extracellular space] + H2O [cytosol] → ADP [cytosol] + 2 Citrate [cytosol] + Iron (Fe3+) [cytosol] + H+ [cytosol] + Phosphate [cytosol]. Iron  III  dicitrate transport via ABC system, encoded by k141_17_514 or k141_17_996 or k141_29_237 or k141_45_6 or (k141_17_514 and k141_45_6). MetaNetX MNXR99538.
- D-Fructose [periplasm] + H+ [periplasm] → D-Fructose [cytosol] + H+ [cytosol]. D-fructose transport in via proton symport (periplasm), encoded by k141_17_389. MetaNetX MNXR99664.
- ATP [cytosol] + Galactomannan(n=4 repeat units mannose, alpha-1,4 man) [extracellular space] + H2O [cytosol] → ADP [cytosol] + Galactomannan(n=4 repeat units mannose, alpha-1,4 man) [cytosol] + H+ [cytosol] + Phosphate [cytosol]. Galactomannan transport via ABC system, encoded by k141_41_49. MetaNetX MNXR99989.
- ATP [cytosol] + Galactomannan(n=6 repeat units mannose, alpha-1,4 man) [extracellular space] + H2O [cytosol] → ADP [cytosol] + Galactomannan(n=6 repeat units mannose, alpha-1,4 man) [cytosol] + H+ [cytosol] + Phosphate [cytosol]. Galactomannan transport via ABC system, encoded by k141_41_49. MetaNetX MNXR99994.
- D-Galacturonate [extracellular space] ⇌ D-Galacturonate [cytosol]. D-Galacturonate transport (transport mechanism unknown - evidence from biolog data), no gene assigned.
- D-Galacturonate [extracellular space] + H+ [extracellular space] → D-Galacturonate [cytosol] + H+ [cytosol]. D-galacturonate transport via proton symport, reversible, encoded by k141_32_203. MetaNetX MNXR100020.
- D-Galactose [extracellular space] + H+ [extracellular space] → D-Galactose [cytosol] + H+ [cytosol]. D galactose transport in via proton symport, encoded by k141_32_249 or k141_33_5 or k141_39_2. Rhea 29019, 29020; MetaNetX MNXR100026.
- ATP [cytosol] + Glucomannan (n=4 repeat units, glc beta-1,4 man) [extracellular space] + H2O [cytosol] → ADP [cytosol] + Glucomannan (n=4 repeat units, glc beta-1,4 man) [cytosol] + H+ [cytosol] + Phosphate [cytosol]. Glucomannan transport via ABC system, encoded by k141_41_49. MetaNetX MNXR100182.
- ATP [cytosol] + Glucomannan (n=6 repeat units, glc beta-1,4 man) [extracellular space] + H2O [cytosol] → ADP [cytosol] + Glucomannan (n=6 repeat units, glc beta-1,4 man) [cytosol] + H+ [cytosol] + Phosphate [cytosol]. Glucomannan transport via ABC system, encoded by k141_41_49. MetaNetX MNXR100187.
- D-Glucuronate [extracellular space] + H+ [extracellular space] → D-Glucuronate [cytosol] + H+ [cytosol]. D-glucuronate transport via proton symport, reversible, encoded by k141_32_203. Rhea 28955, 28956; MetaNetX MNXR100234.
- ATP [cytosol] + L-Glutamine [extracellular space] + H2O [cytosol] → ADP [cytosol] + L-Glutamine [cytosol] + H+ [cytosol] + Phosphate [cytosol]. L-glutamine transport via ABC system (EC 3.6.3.21), encoded by k141_13_357 or k141_17_333 or k141_30_128 or k141_41_49 or k141_51_46. Rhea 29895, 29896; MetaNetX MNXR100258.
- ATP [cytosol] + Beta-1,3/1,4-glucan (Barley, n=6, Glc beta1->3,4 Glc) [extracellular space] + H2O [cytosol] → ADP [cytosol] + Beta-1,3/1,4-glucan (Barley, n=6, Glc beta1->3,4 Glc) [cytosol] + H+ [cytosol] + Phosphate [cytosol]. Glucan transport via ATP transporter, no gene assigned. MetaNetX MNXR100279.
- ATP [cytosol] + Beta-1,3/1,4-glucan (Barley, n=4, Glc beta1->3,4 Glc) [extracellular space] + H2O [cytosol] → ADP [cytosol] + Beta-1,3/1,4-glucan (Barley, n=4, Glc beta1->3,4 Glc) [cytosol] + H+ [cytosol] + Phosphate [cytosol]. Glucan transport via ATP transporter, no gene assigned. MetaNetX MNXR100280.
- ATP [cytosol] + L-Glutamate [extracellular space] + H2O [cytosol] → ADP [cytosol] + L-Glutamate [cytosol] + H+ [cytosol] + Phosphate [cytosol]. L-glutamate transport via ABC system (EC 3.6.3.21), encoded by k141_13_261 or k141_13_357 or k141_17_333. Rhea 29035, 29036; MetaNetX MNXR100299.
- ATP [cytosol] + Glycine betaine [extracellular space] + H2O [cytosol] → ADP [cytosol] + Glycine betaine [cytosol] + H+ [cytosol] + Phosphate [cytosol]. Glycine betaine transport via ABC system, encoded by k141_30_409 or (k141_30_128 and k141_30_409) or (k141_30_408 and k141_30_409) or (k141_30_407 and k141_30_408 and k141_30_409). Rhea 32783, 32784; MetaNetX MNXR100314.
- ATP [cytosol] + Glycine [periplasm] + H2O [cytosol] → ADP [cytosol] + Glycine [cytosol] + H+ [cytosol] + Phosphate [cytosol]. Glycine transport via ABC system, encoded by k141_13_357 or k141_42_91. MetaNetX MNXR100367.
- ATP [cytosol] + Reduced glutathione [extracellular space] + H2O [cytosol] → ADP [cytosol] + Reduced glutathione [cytosol] + H+ [cytosol] + Phosphate [cytosol]. Glutathione transport, encoded by k141_13_357 or k141_41_49.
- Hydrogen sulfide [cytosol] ⇌ Hydrogen sulfide [extracellular space]. H2s transport (diffusion), spontaneous (no gene). MetaNetX MNXR100494.
- ATP [cytosol] + H2O [cytosol] + Bicarbonate [extracellular space] → ADP [cytosol] + H+ [cytosol] + Bicarbonate [cytosol] + Phosphate [cytosol]. Bicarbonate transport via ABC, encoded by k141_51_33. MetaNetX MNXR96227.
- ATP [cytosol] + H2O [cytosol] + Protoheme [extracellular space] → ADP [cytosol] + H+ [cytosol] + Protoheme [cytosol] + Phosphate [cytosol]. Heme transport via ABC system (EC 3.6.3.41), encoded by k141_29_237 or k141_29_34. Rhea 19261, 19262; MetaNetX MNXR100597.
- ATP [cytosol] + H2O [cytosol] + L-Histidine [extracellular space] → ADP [cytosol] + H+ [cytosol] + L-Histidine [cytosol] + Phosphate [cytosol]. L-histidine transport via ABC system (EC 3.6.3.21), encoded by k141_13_357 or k141_17_333 or k141_41_49. Rhea 29891, 29892; MetaNetX MNXR100644.
- 4-Amino-5-hydroxymethyl-2-methylpyrimidine [extracellular space] + ATP [cytosol] + H2O [cytosol] → 4-Amino-5-hydroxymethyl-2-methylpyrimidine [cytosol] + ADP [cytosol] + H+ [cytosol] + Phosphate [cytosol]. Hydroxymethl pyrimidine phosphate ABC transport, encoded by k141_30_396 or k141_51_33.
- Sodium [extracellular space] + Succinate [extracellular space] → Sodium [cytosol] + Succinate [cytosol]. Na+/succinate symporter, encoded by k141_29_74.
- ATP [cytosol] + H2O [cytosol] + L-Isoleucine [extracellular space] → ADP [cytosol] + H+ [cytosol] + L-Isoleucine [cytosol] + Phosphate [cytosol]. L-isoleucine transport via ABC system, encoded by k141_13_357 or k141_17_333 or k141_41_51. Rhea 29819, 29820; MetaNetX MNXR100821.
- H+ [extracellular space] + Myo-Inositol [extracellular space] → H+ [cytosol] + Myo-Inositol [cytosol]. Inositol transport in via proton symport, encoded by k141_32_249. MetaNetX MNXR100841.
- ATP [cytosol] + H2O [cytosol] + Lactose [extracellular space] → ADP [cytosol] + H+ [cytosol] + Lactose [cytosol] + Phosphate [cytosol]. Lactose transport via ABC system (import), no gene assigned. MetaNetX MNXR101024.
- ATP [cytosol] + H2O [cytosol] + L-Leucine [extracellular space] → ADP [cytosol] + H+ [cytosol] + L-Leucine [cytosol] + Phosphate [cytosol]. L-leucine transport via ABC system, encoded by k141_13_357 or k141_17_333 or k141_41_51. Rhea 29807, 29808; MetaNetX MNXR101054.
- H+ [extracellular space] + L-Leucine [extracellular space] → H+ [cytosol] + L-Leucine [cytosol]. L leucine reversible transport via proton symport, encoded by k141_32_9. MetaNetX MNXR101055.
- H+ [extracellular space] + Lipoate [extracellular space] → H+ [cytosol] + Lipoate [cytosol]. Lipoate transport via proton symport, encoded by k141_51_67.
- ATP [cytosol] + H2O [cytosol] + Laminaribiose [extracellular space] → ADP [cytosol] + H+ [cytosol] + Laminaribiose [cytosol] + Phosphate [cytosol]. Laminoribiose transport via ABC-transporter, no gene assigned. MetaNetX MNXR101099.
- D-Malate [extracellular space] ⇌ D-Malate [cytosol]. D-Malate transport (transport mechanism unknown - evidence from biolog data), no gene assigned.
- H+ [extracellular space] + L-Malate [extracellular space] → H+ [cytosol] + L-Malate [cytosol]. L malate reversible transport via proton symport, encoded by k141_57_53. MetaNetX MNXR101372.
- L-Malate [extracellular space] + Sodium [extracellular space] → L-Malate [cytosol] + Sodium [cytosol]. Namalate symporter, encoded by k141_29_74. MetaNetX MNXR101368.
- ATP [cytosol] + H2O [cytosol] + Mannotetraose [extracellular space] → ADP [cytosol] + H+ [cytosol] + Mannotetraose [cytosol] + Phosphate [cytosol]. Mannotetraose transport via ABC transporter, no gene assigned. MetaNetX MNXR101399.
- Melibiose [extracellular space] ⇌ Melibiose [cytosol]. Melibiose transport (transport mechanism unknown - evidence from biolog data), no gene assigned.
- ATP [cytosol] + H2O [cytosol] + L methionine R oxide [extracellular space] → ADP [cytosol] + H+ [cytosol] + L methionine R oxide [cytosol] + Phosphate [cytosol]. L methionine R oxide transport via ABC system, encoded by k141_13_357 or k141_30_409. MetaNetX MNXR101487.
- ATP [cytosol] + H2O [cytosol] + L Methionine S oxide [extracellular space] → ADP [cytosol] + H+ [cytosol] + L Methionine S oxide [cytosol] + Phosphate [cytosol]. L methionine S oxide transport via ABC system, encoded by k141_13_357 or k141_30_409. MetaNetX MNXR101482.
- ATP [cytosol] + H2O [cytosol] + L-Methionine [extracellular space] → ADP [cytosol] + H+ [cytosol] + L-Methionine [cytosol] + Phosphate [cytosol]. L-methionine transport via ABC system, encoded by k141_13_357 or k141_17_333 or k141_29_17 or k141_30_128 or k141_30_409. Rhea 29779, 29780; MetaNetX MNXR101489.
- Fumarate [extracellular space] + Sodium [extracellular space] → Fumarate [cytosol] + Sodium [cytosol]. Na+/fumarate symporter, encoded by k141_29_74.
- ATP [cytosol] + H2O [cytosol] + Methanesulfonate [extracellular space] → ADP [cytosol] + H+ [cytosol] + Methanesulfonate [cytosol] + Phosphate [cytosol]. Methanesulfonate transport via ABC system, encoded by k141_17_748. MetaNetX MNXR101741.
- 4 H+ [cytosol] + Sodium [cytosol] + NADH [cytosol] + Ubiquinone-8 [cytosol] → 3 H+ [periplasm] + Sodium [periplasm] + NAD+ [cytosol] + Ubiquinol-8 [cytosol]. NADH: quinone oxidoreductas, NQR-type, encoded by k141_17_721 and k141_17_722 and k141_17_723 and k141_17_725. MetaNetX MNXR101878.
- Potassium [periplasm] + Sodium [periplasm] → Potassium [cytosol] + Sodium [cytosol]. Potassium/sodium symport system (periplasm), encoded by k141_29_214.
- Potassium [extracellular space] ⇌ Potassium [cytosol]. Potassium transport via uniport (facilitated diffusion), encoded by k141_58_118. Rhea 29463, 29464; MetaNetX MNXR100950.
- Potassium [cytosol] + Sodium [extracellular space] → Potassium [extracellular space] + Sodium [cytosol]. NAKtr, encoded by k141_29_158. MetaNetX MNXR101907.
- ATP [cytosol] + H2O [cytosol] + Potassium [extracellular space] → ADP [cytosol] + H+ [cytosol] + Potassium [cytosol] + Phosphate [cytosol]. Potassium ABC transporter (EC 3.6.3.10, 3.6.3.12), encoded by k141_13_376 or k141_13_377 or k141_51_107 or (k141_13_376 and k141_13_377) or (k141_13_376 and k141_13_377 and k141_13_378). Rhea 16777, 16778; MetaNetX MNXR100657.
- 2 H+ [extracellular space] + Sodium [cytosol] → 2 H+ [cytosol] + Sodium [extracellular space]. Sodium proton antiporter (H:NA is 2), encoded by k141_32_181 or k141_33_9 or (k141_29_111 and k141_33_9). Rhea 29251, 29252; MetaNetX MNXR101915.
- H+ [periplasm] + Octadecenoate (n-C18:1) [periplasm] → H+ [cytosol] + Octadecenoate (n-C18:1) [cytosol]. Octadecenoate transport via proton symport, no gene assigned. MetaNetX MNXR102143.
- Oxalate [extracellular space] ⇌ Oxalate [cytosol]. OXAt_1, no gene assigned.
- Pimelate [extracellular space] → Pimelate [cytosol]. PIMEtr, no gene assigned. MetaNetX MNXR102846.
- ATP [cytosol] + H2O [cytosol] + Phosphate [extracellular space] → ADP [cytosol] + H+ [cytosol] + 2 Phosphate [cytosol]. Phosphate transport via ABC system (EC 3.6.3.27), encoded by k141_30_18 or k141_30_19 or k141_30_20 or k141_30_21 or (k141_30_18 and k141_30_19) or (k141_30_18 and k141_30_20) or (k141_30_18 and k141_30_19 and k141_30_20) or (k141_30_18 and k141_30_19 and k141_30_21) or (k141_30_18 and k141_30_20 and k141_30_21) or (k141_30_18 and k141_30_19 and k141_30_20 and k141_30_21). Rhea 24440, 24441; MetaNetX MNXR102870.
- 3 Sodium [extracellular space] + Phosphate [extracellular space] → 3 Sodium [cytosol] + Phosphate [cytosol]. Phosphate transport in/out via three Na+ symporter, encoded by k141_6_18. MetaNetX MNXR102874.
- H2O [cytosol] + Sodium [cytosol] + Diphosphate [cytosol] → H+ [cytosol] + Sodium [extracellular space] + 2 Phosphate [cytosol]. Inorganic diphosphatase (sodium translocation), encoded by k141_13_121. MetaNetX MNXR103072.
- ATP [cytosol] + H2O [cytosol] + Diphosphate [extracellular space] → ADP [cytosol] + H+ [cytosol] + Phosphate [cytosol] + Diphosphate [cytosol]. Diphosphate transport in via ABC system, encoded by k141_30_18 and k141_30_20 and k141_30_21. MetaNetX MNXR103111.
- ATP [cytosol] + H2O [cytosol] + L-Proline [extracellular space] → ADP [cytosol] + H+ [cytosol] + Phosphate [cytosol] + L-Proline [cytosol]. L-proline transport via ABC system, encoded by k141_13_357 or k141_17_333 or (k141_30_408 and k141_30_409) or (k141_30_407 and k141_30_408 and k141_30_409). Rhea 29815, 29816; MetaNetX MNXR103210.
- ATP [cytosol] + H2O [cytosol] + Putrescine [extracellular space] → ADP [cytosol] + H+ [cytosol] + Phosphate [cytosol] + Putrescine [cytosol]. Putrescine transport via ABC system (EC 3.6.3.31), encoded by k141_17_12 or (k141_17_12 and k141_17_13) or (k141_17_12 and k141_17_14) or (k141_17_12 and k141_17_14 and k141_17_15) or (k141_17_12 and k141_17_13 and k141_17_14 and k141_17_15). Rhea 29995, 29996; MetaNetX MNXR103338.
- Agmatine [periplasm] + Putrescine [cytosol] ⇌ Agmatine [cytosol] + Putrescine [periplasm]. Agmatine/putrescine antiporter (periplasm), no gene assigned. MetaNetX MNXR95553.
- H+ [extracellular space] + Raffinose [extracellular space] → H+ [cytosol] + Raffinose [cytosol]. Raffinose transport in via proton symport, no gene assigned. MetaNetX MNXR103416.
- H+ [extracellular space] + Riboflavin C17H20N4O6 [extracellular space] → H+ [cytosol] + Riboflavin C17H20N4O6 [cytosol]. Riboflavin transport in via proton symport, encoded by k141_25_8. MetaNetX MNXR104030.
- L-Rhamnose [extracellular space] ⇌ L-Rhamnose [cytosol]. L-Rhamnose transport (transport mechanism unknown - evidence from biolog data), no gene assigned.
- Salicylate [extracellular space] ⇌ Salicylate [cytosol]. SALCt, no gene assigned.
- ATP [cytosol] + H2O [cytosol] + L-Serine [periplasm] → ADP [cytosol] + H+ [cytosol] + Phosphate [cytosol] + L-Serine [cytosol]. L-serine transport via ABC system (periplasm), encoded by k141_42_91. MetaNetX MNXR104351.
- ATP [cytosol] + H2O [cytosol] + Iron bound extracellular staphyloferrin A [extracellular space] → ADP [cytosol] + Fe2+ [cytosol] + H+ [cytosol] + Phosphate [cytosol] + Staphyloferrin A [cytosol]. Siderophore Mediated Iron Acquisition: Staphyloferrin B transport via ABC, encoded by k141_17_513 and k141_29_237.
- ATP [cytosol] + H2O [cytosol] + Staphyloferrin A [cytosol] → ADP [cytosol] + H+ [cytosol] + Phosphate [cytosol] + Staphyloferrin A [extracellular space]. Siderophore Mediated Iron Acquisition: Staphyloferrin A export, encoded by k141_17_513.
- H+ [extracellular space] + Sulfate [extracellular space] → H+ [cytosol] + Sulfate [cytosol]. Sulfate transport in via proton symport, encoded by k141_4_54. Rhea 28574, 28575; MetaNetX MNXR104466.
- ATP [cytosol] + H2O [cytosol] + Spermidine [extracellular space] → ADP [cytosol] + H+ [cytosol] + Phosphate [cytosol] + Spermidine [cytosol]. Spermidine transport via ABC system (EC 3.6.3.31), encoded by k141_17_12 or k141_17_14 or (k141_17_12 and k141_17_13) or (k141_17_12 and k141_17_14) or (k141_17_12 and k141_17_14 and k141_17_15) or (k141_17_12 and k141_17_13 and k141_17_14 and k141_17_15). Rhea 29999, 30000; MetaNetX MNXR104494.
- ATP [cytosol] + H2O [cytosol] + Sulfate [extracellular space] → ADP [cytosol] + H+ [cytosol] + Phosphate [cytosol] + Sulfate [cytosol]. Sulfate transport via ABC system (EC 3.6.3.25), encoded by k141_17_692 or k141_41_49 or k141_4_54. Rhea 10192, 10193; MetaNetX MNXR104655.
- Sulfur [extracellular space] ⇌ Sulfur [cytosol]. Sulfur diffusion, spontaneous (no gene). MetaNetX MNXR138845.
- D-tartrate [extracellular space] ⇌ D-tartrate [cytosol]. D-tartrate transport (transport mechanism unknown - evidence from biolog data), no gene assigned.
- ATP [cytosol] + H2O [cytosol] + Thiamin [extracellular space] → ADP [cytosol] + H+ [cytosol] + Phosphate [cytosol] + Thiamin [cytosol]. Thiamine transport via ABC system, encoded by k141_30_396 or k141_51_33. MetaNetX MNXR138862.
- Trithionate [extracellular space] → Trithionate [periplasm]. Trithionate transport, no gene assigned. MetaNetX MNXR104975.
- H+ [extracellular space] + Urate [extracellular space] → H+ [cytosol] + Urate [cytosol]. Urate permease, encoded by k141_17_557 or k141_58_131. MetaNetX MNXR105146.
- H+ [extracellular space] + Uracil [extracellular space] → H+ [cytosol] + Uracil [cytosol]. Uracil transport in via proton symport, encoded by k141_17_557 or k141_58_131. Rhea 29239, 29240; MetaNetX MNXR105148.
- ATP [cytosol] + H2O [cytosol] + L-Valine [extracellular space] → ADP [cytosol] + H+ [cytosol] + Phosphate [cytosol] + L-Valine [cytosol]. L-valine transport via ABC system, encoded by k141_13_357 or k141_17_333 or k141_41_51. Rhea 29803, 29804; MetaNetX MNXR105187.
- H+ [extracellular space] + L-Valine [extracellular space] → H+ [cytosol] + L-Valine [cytosol]. L valine reversible transport via proton symport, encoded by k141_32_9. MetaNetX MNXR105188.
- H+ [extracellular space] + Xanthine [extracellular space] → H+ [cytosol] + Xanthine [cytosol]. Xanthine transport in via proton symport, encoded by k141_17_557 or k141_58_131. Rhea 29663, 29664; MetaNetX MNXR105227.
- ATP [cytosol] + H2O [cytosol] + Xylotriose [extracellular space] → ADP [cytosol] + H+ [cytosol] + Phosphate [cytosol] + Xylotriose [cytosol]. Xylotriose ABC transport, encoded by k141_25_13 and k141_51_33. MetaNetX MNXR105250.
- ATP [cytosol] + H2O [cytosol] + Xylan (4 backbone units, 1 glcur side chain) [extracellular space] → ADP [cytosol] + H+ [cytosol] + Phosphate [cytosol] + Xylan (4 backbone units, 1 glcur side chain) [cytosol]. Oligo-xylan ABC transport, encoded by k141_25_13 and k141_51_33. MetaNetX MNXR105251.
- ATP [cytosol] + H2O [cytosol] + Xylobiose [extracellular space] → ADP [cytosol] + H+ [cytosol] + Phosphate [cytosol] + Xylobiose [cytosol]. Xylobiose ABC transport, encoded by k141_25_13 and k141_51_33. MetaNetX MNXR105252.
- ATP [cytosol] + H2O [cytosol] + D-Xylose [extracellular space] → ADP [cytosol] + H+ [cytosol] + Phosphate [cytosol] + D-Xylose [cytosol]. D-xylose transport via ABC system, encoded by k141_17_104 or (k141_25_13 and k141_51_33). Rhea 29899, 29900; MetaNetX MNXR105268.
- H+ [extracellular space] + D-Xylose [extracellular space] → H+ [cytosol] + D-Xylose [cytosol]. D-xylose transport in via proton symport, encoded by k141_32_249 or k141_6_50. Rhea 28959, 28960; MetaNetX MNXR105271.
- ATP [cytosol] + H2O [cytosol] + Zinc [extracellular space] → ADP [cytosol] + H+ [cytosol] + Phosphate [cytosol] + Zinc [cytosol]. Zinc transport via ABC system (EC 3.6.3.5), encoded by k141_17_748 or k141_29_169 or k141_9_29 or (k141_17_308 and k141_32_55) or (k141_17_748 and k141_32_55) or (k141_25_8 and k141_32_55) or (k141_32_55 and k141_51_33). Rhea 29795, 29796; MetaNetX MNXR105281.
- Folate [extracellular space] → Folate [cytosol]. Facilitated diffusion, encoded by k141_25_8. MetaNetX MNXR105408.
- R Acetoin [extracellular space] + ATP [cytosol] + H2O [cytosol] → R Acetoin [cytosol] + ADP [cytosol] + H+ [cytosol] + Phosphate [cytosol]. Acetoin transport via ABC system, encoded by k141_29_17 or (k141_25_8 and k141_29_17). MetaNetX MNXR95424.
- R Acetoin [cytosol] + ATP [cytosol] + H2O [cytosol] → R Acetoin [extracellular space] + ADP [cytosol] + H+ [cytosol] + Phosphate [cytosol]. Acetoin efflux  via ABC system, encoded by k141_25_8 and k141_29_17. MetaNetX MNXR95425.
- Co2+ [cytosol] ⇌ Co2+ [extracellular space]. Cobalt (Co+2) transport via diffusion (extracellular to cytoplasm), encoded by k141_13_123 or k141_29_193 or k141_4_94. Rhea 28578, 28579; MetaNetX MNXR96821.
- ATP [cytosol] + Co2+ [extracellular space] + H2O [cytosol] → ADP [cytosol] + Co2+ [cytosol] + H+ [cytosol] + Phosphate [cytosol]. Cobalt transport via ABC system, encoded by k141_17_748 or k141_25_30 or k141_30_301 or k141_42_91. Rhea 32779, 32780; MetaNetX MNXR96862.
- ATP [cytosol] + Copper [extracellular space] + H2O [cytosol] → ADP [cytosol] + Copper [cytosol] + H+ [cytosol] + Phosphate [cytosol]. Copper transport via ABC system (EC 3.6.3.4), encoded by k141_17_705. Rhea 10376, 10377; MetaNetX MNXR96952.
- ATP [cytosol] + Copper [cytosol] + H2O [cytosol] → ADP [cytosol] + Copper [extracellular space] + H+ [cytosol] + Phosphate [cytosol]. Copper export via ATPase (EC 3.6.3.4), encoded by k141_17_705. Rhea 10376, 10377; MetaNetX MNXR96950.
- L-Lactate [extracellular space] ⇌ L-Lactate [cytosol]. LACLt2, encoded by k141_51_56.
- 2 H+ [extracellular space] + L-Lactate [cytosol] + L-Malate [extracellular space] + Sodium [cytosol] → 2 H+ [cytosol] + L-Lactate [extracellular space] + L-Malate [cytosol] + Sodium [extracellular space]. Malate HNa lactate antiporter, encoded by k141_29_111. MetaNetX MNXR101369.
- ATP [cytosol] + H2O [cytosol] + D-Methionine [extracellular space] → ADP [cytosol] + H+ [cytosol] + D-Methionine [cytosol] + Phosphate [cytosol]. D-methionine transport via ABC system, encoded by k141_13_357 or k141_29_17 or k141_30_128 or k141_30_409 or (k141_30_408 and k141_41_49). Rhea 29767, 29768; MetaNetX MNXR101472.
- H+ [extracellular space] + D-Methionine [cytosol] → H+ [cytosol] + D-Methionine [extracellular space]. Methionine antiporter, encoded by k141_17_22.
- ATP [cytosol] + H2O [cytosol] + Magnesium [extracellular space] → ADP [cytosol] + H+ [cytosol] + Magnesium [cytosol] + Phosphate [cytosol]. Magnesium transport via ABC system (EC 3.6.3.2), encoded by k141_13_123 or k141_13_48. Rhea 10260, 10261; MetaNetX MNXR101505.
- Magnesium [cytosol] ⇌ Magnesium [extracellular space]. Magnesium transport in/out via permease (no H+), encoded by k141_13_123 or k141_29_193 or k141_32_105 or k141_4_94 or k141_58_121. Rhea 29827, 29828; MetaNetX MNXR101507.
- ATP [cytosol] + H2O [cytosol] + Manganese [extracellular space] → ADP [cytosol] + H+ [cytosol] + Manganese [cytosol] + Phosphate [cytosol]. Manganese transport via ABC system (EC 3.6.3.35), encoded by k141_17_308 or k141_30_301 or k141_30_396 or k141_32_55 or (k141_17_748 and k141_32_55). Rhea 17365, 17366; MetaNetX MNXR101680.
- 2 H+ [extracellular space] + Manganese [cytosol] → 2 H+ [cytosol] + Manganese [extracellular space]. Mn2t, encoded by k141_17_169.
- H+ [extracellular space] + Manganese [extracellular space] → H+ [cytosol] + Manganese [cytosol]. Manganese transport in via proton symport, encoded by k141_17_169. Rhea 29007, 29008; MetaNetX MNXR101681.
- ATP [cytosol] + H2O [cytosol] + Molybdate [extracellular space] → ADP [cytosol] + H+ [cytosol] + Molybdate [cytosol] + Phosphate [cytosol]. Molybdate transport via ABC system (EC 3.6.3.29), encoded by k141_30_330 or k141_40_31. Rhea 22020, 22021; MetaNetX MNXR101689.
- ATP [cytosol] + H2O [cytosol] + Molybdate [cytosol] → ADP [cytosol] + H+ [cytosol] + Molybdate [extracellular space] + Phosphate [cytosol]. T06232b (EC 3.6.3.29), encoded by k141_30_330.
- ATP [cytosol] + H2O [cytosol] + Nickel [extracellular space] → ADP [cytosol] + H+ [cytosol] + Nickel [cytosol] + Phosphate [cytosol]. Nickel transport via ABC system (EC 3.6.3.24), encoded by k141_13_357 or k141_25_13. Rhea 15557, 15558; MetaNetX MNXR101959.
- Nickel [cytosol] ⇌ Nickel [extracellular space]. Nickel transport in/out via permease(noH+), encoded by k141_29_193. Rhea 29831, 29832; MetaNetX MNXR101958.
- ATP [cytosol] + H2O [cytosol] + D-Ribose [extracellular space] → ADP [cytosol] + H+ [cytosol] + Phosphate [cytosol] + D-Ribose [cytosol]. D-ribose transport via ABC system (EC 3.6.3.17), encoded by k141_17_104 or k141_51_33. Rhea 29903, 29904; MetaNetX MNXR104034.
- ATP [cytosol] + H2O [cytosol] + D-Ribose [cytosol] → ADP [cytosol] + H+ [cytosol] + Phosphate [cytosol] + D-Ribose [extracellular space]. D ribose transport out via ABC system, encoded by k141_51_33. Rhea 29903, 29904; MetaNetX MNXR104035.

Subsystem: Transport